521006.8 (emmamglass/Bacterial_Pathogens_GENRE_Database): beta-Alanine metabolism
Organism: Neisseria gonorrhoeae NCCP11945
4 reactions and 4 genes.
The model file names no subsystems; reactions are grouped by the subsystem or pathway that their identifiers have in BiGG, VMH, KEGG or MetaCyc, so a group may be only a fragment of its pathway.
Gene identifiers with a prefix, such as ngo:NGO0620, appear to be sequence matches in KEGG and can belong to other species.

1. L-Aspartate 1-Carboxy-Lyase (Beta-Alanine-Forming) (rxn00346_c), EC 4.1.1.11, 4.1.1.15
   L-Aspartate + H+ => beta-Alanine + CO2  (cytosol)
   Genes: ngo:NGO0620

2. Pantoate:Beta-Alanine Ligase (Amp-Forming) (rxn35352_c), EC 6.3.2.1
   Pantoate + ATP + beta-Alanine => PPi + AMP + 2 H+ + PAN  (cytosol)
   Genes: ngk:NGK_0607

3. 3-Hydroxypropionyl-CoA hydro-lyase (rxn32064_c), EC 4.2.1.116, 4.2.1.17
   3-Hydroxypropanoyl-CoA <=> H2O + Acrylyl-CoA  (cytosol)
   Genes: dex:HWD60_13890

4. Propanoyl-Coa:(Acceptor) 2,3-Oxidoreductase (rxn32155_c), EC 1.3.99.3
   Acrylyl-CoA + FADH2 => Propionyl-CoA + FAD  (cytosol)
   Genes: sphz:E3D81_05400